Naphthalene degradation in Acinetobacter baumannii NIPH 528
Subsystem of AGORA2 Acinetobacter baumannii NIPH 528, a genome-scale metabolic model of Acinetobacter baumannii NIPH 528, version 2.01. It holds 4 reactions and 2 genes.

1. salicylate,NADH:oxygen oxidoreductase (HSNOOX), EC 1.14.13.1
   4-Hydroxymethylsalicylate + 2 H+ + NADH + O2 → 4-Hydroxymethylcatechol + CO2 + H2O + NAD+  (cytosol)
   Genes: F916_RS21430

2. salicylate,NADH:oxygen oxidoreductase (MCREAOOX), EC 1.14.13.1
   2 H+ + m-Cresotic acid + NADH + O2 → 4-Methylcatechol + CO2 + H2O + NAD+  (cytosol)
   Genes: F916_RS21430

3. Acetyl-CoA:acetoacetyl-CoA transferase, alpha subunit (EC 2.8.3.8) (SNCOAT), EC 2.8.3.-
   Naphthyl-2-methyl-succinic acid + Succinyl-CoA ⇌ Naphthyl-2-methyl-succinyl-CoA + Succinate  (cytosol)
   Genes: F916_RS13145 and unknown gene

4. salicylate,NADH:oxygen oxidoreductase (SNOOX), EC 1.14.13.1
   3-Methylsalicylate + 2 H+ + NADH + O2 → 3-Methylcatechol + CO2 + H2O + NAD+  (cytosol)
   Genes: F916_RS21430